Cardiolipin Biosynthesis CL(16:0/18:1(9Z)/22:6(4Z,7Z,10Z,13Z,16Z,19Z)/20:3(11Z,14Z,17Z)) (SMP0637207)

Organism: Rattus norvegicus
Category: Metabolite Pathway / Metabolic

Summary
Cardiolipin (CL) is an important component of the inner mitochondrial membrane where it constitutes about 20% of the total lipid composition. It is essential for the optimal function of numerous enzymes that are involved in mitochondrial energy metabolism (Wikipedia). Cardiolipin biosynthesis occurs mainly in the mitochondria, but there also exists an alternative synthesis route for CDP-diacylglycerol that takes place in the endoplasmic reticulum. This second route may supplement this pathway. All membrane-localized enzymes are coloured dark green in the image. First, dihydroxyacetone phosphate (or glycerone phosphate) from glycolysis is used by the cytosolic enzyme glycerol-3-phosphate dehydrogenase [NAD(+)] to synthesize sn-glycerol 3-phosphate. Second, the mitochondrial outer membrane enzyme glycerol-3-phosphate acyltransferase esterifies an acyl-group to the sn-1 position of sn-glycerol 3-phosphate to form 1-acyl-sn-glycerol 3-phosphate (lysophosphatidic acid or LPA). Third, the enzyme 1-acyl-sn-glycerol-3-phosphate acyltransferase converts LPA into phosphatidic acid (PA or 1,2-diacyl-sn-glycerol 3-phosphate) by esterifying an acyl-group to the sn-2 position of the glycerol backbone. PA is then transferred to the inner mitochondrial membrane to continue cardiolipin synthesis. Fourth, magnesium-dependent phosphatidate cytidylyltransferase catalyzes the conversion of PA into CDP-diacylglycerol. Fifth, CDP-diacylglycerol--glycerol-3-phosphate 3-phosphatidyltransferase synthesizes phosphatidylglycerophosphate (PGP). Sixth, phosphatidylglycerophosphatase and protein-tyrosine phosphatase dephosphorylates PGP to form phosphatidylglycerol (PG). Last, cardiolipin synthase catalyzes the synthesis of cardiolipin by transferring a phosphatidyl group from a second CDP-diacylglycerol to PG. It requires a divalent metal cation cofactor.

References
PMID 15057822, PMID 22673903, PMID 15489334, PMID 15632090